A KEGG organism pathway
Organism: Citrobacter sp. TBCP-5362 (Prokaryotes > Bacteria > Enterobacteria > Citrobacter)
Projected from a reference pathway through KEGG orthologs, so not all of it need apply to this organism.
Only part of this genome's gene assignments is listed here.

Reaction sequence 1 (genes listed for only part of it):
1) IMP => N6-(1,2-Dicarboxyethyl)-AMP. GTP + IMP + L-Aspartate <=> GDP + Orthophosphate + N6-(1,2-Dicarboxyethyl)-AMP (R01135, EC 6.3.4.4). Catalysed by adenylosuccinate synthase: purA (FD428_19185).
2) N6-(1,2-Dicarboxyethyl)-AMP => AMP. N6-(1,2-Dicarboxyethyl)-AMP <=> Fumarate + AMP (R01083, EC 4.3.2.2). Catalysed by adenylosuccinate lyase: purB (FD428_12495).
3) AMP <=> ADP. Reaction R00127 or R00333.
4) ADP <=> ATP. Reaction R00331.

Reaction sequence 2 (genes listed for only part of it):
1) ADP => dADP. dADP + Thioredoxin disulfide + H2O <=> Thioredoxin + ADP (R02017, EC 1.17.4.1). Catalysed by ribonucleoside-diphosphate reductase alpha chain: nrdE (FD428_05020), nrdA (FD428_07205); ribonucleoside-diphosphate reductase beta chain: nrdF (FD428_05015), nrdB (FD428_07200).
2) dADP <=> dATP. Reaction R01137.
3) New starting compound: GDP => dGDP. dGDP + Thioredoxin disulfide + H2O <=> GDP + Thioredoxin (R02019, EC 1.17.4.1). Catalysed by ribonucleoside-diphosphate reductase alpha chain: nrdE, nrdA; ribonucleoside-diphosphate reductase beta chain: nrdF, nrdB.
4) dGDP <=> dGTP. Reaction R01857.
5) New starting compound: CDP => dCDP. dCDP + Thioredoxin disulfide + H2O <=> Thioredoxin + CDP (R02024, EC 1.17.4.1). Catalysed by ribonucleoside-diphosphate reductase alpha chain: nrdE, nrdA; ribonucleoside-diphosphate reductase beta chain: nrdF, nrdB.
6) dCDP <=> dCTP. Reaction R02326.
7) New starting compound: UDP <=> dUDP. dUDP + Thioredoxin disulfide + H2O <=> Thioredoxin + UDP (R02018, EC 1.17.4.1). Catalysed by ribonucleoside-diphosphate reductase alpha chain: nrdE, nrdA; ribonucleoside-diphosphate reductase beta chain: nrdF, nrdB.
8) dUDP <=> dUTP. Reaction R02331.

Reaction sequence 3 (genes listed for only part of it):
1) AMP => IMP. Reaction R00181.
2) IMP => Inosine. IMP + H2O <=> Inosine + Orthophosphate (R01126, EC 3.1.3.5). Catalysed by 5'-nucleotidase: nagD (FD428_15035); 5'/3'-nucleotidase: surE (FD428_04650).
3) From the substrate of step 1: AMP => Adenosine. AMP + H2O <=> Adenosine + Orthophosphate (R00183, EC 3.1.3.5). Catalysed by 5'-nucleotidase: nagD; 5'/3'-nucleotidase: surE.
4) Adenosine => Inosine. Adenosine + H2O <=> Inosine + Ammonia (R01560, EC 3.5.4.4). Catalysed by adenosine deaminase: FD428_11585; purine-nucleoside/S-methyl-5'-thioadenosine phosphorylase / adenosine deaminase: pgeF (FD428_05595).
5) Inosine <=> Hypoxanthine. Inosine + Orthophosphate <=> Hypoxanthine + alpha-D-Ribose 1-phosphate (R01863, EC 2.4.2.1). Catalysed by purine-nucleoside phosphorylase: xapA (FD428_06490); purine-nucleoside phosphorylase: deoD (FD428_18335); purine-nucleoside/S-methyl-5'-thioadenosine phosphorylase / adenosine deaminase: pgeF; purine/pyrimidine-nucleoside phosphorylase: ppnP (FD428_16350).
6) Hypoxanthine => Xanthine. Reaction R01768 or R01769.
7) Xanthine => Urate. Reaction R02103 or R02107.

Reaction sequence 4 (genes listed for only part of it):
1) UMP <=> UDP. ATP + UMP <=> ADP + UDP (R00158, EC 2.7.4.22). Catalysed by uridylate kinase: pyrH (FD428_17405).
2) UDP <=> UTP. Reaction R00156.
3) UTP => CTP. ATP + UTP + Ammonia <=> ADP + Orthophosphate + CTP (R00571, EC 6.3.4.2). Catalysed by CTP synthase: pyrG (FD428_04500). Alternatively: ATP + UTP + L-Glutamine + H2O <=> ADP + Orthophosphate + CTP + L-Glutamate (R00573, EC 6.3.4.2). Catalysed by CTP synthase: pyrG.
4) CTP <=> CDP. Reaction R00570.

Reaction sequence 5 (genes listed for only part of it):
1) GMP => Guanosine. GMP + H2O <=> Guanosine + Orthophosphate (R01227, EC 3.1.3.5). Catalysed by 5'-nucleotidase: nagD; 5'/3'-nucleotidase: surE.
2) Guanosine <=> Guanine. Guanosine + Orthophosphate <=> Guanine + alpha-D-Ribose 1-phosphate (R02147, EC 2.4.2.1). Catalysed by purine-nucleoside phosphorylase: xapA; purine-nucleoside phosphorylase: deoD; purine-nucleoside/S-methyl-5'-thioadenosine phosphorylase / adenosine deaminase: pgeF; purine/pyrimidine-nucleoside phosphorylase: ppnP.
3) Guanine => Xanthine. Reaction R01676.
4) Xanthine => Urate. Reaction R02103 or R02107.

Further reactions:
- IMP => Xanthosine 5'-phosphate. IMP + NAD+ + H2O <=> Xanthosine 5'-phosphate + NADH + H+ (R01130, EC 1.1.1.205). Catalysed by IMP dehydrogenase: guaB (FD428_06020).
- AMP => Adenine. AMP + H2O <=> Adenine + D-Ribose 5-phosphate (R00182, EC 3.2.2.4). Catalysed by pyrimidine/purine-5'-nucleotide nucleosidase: ppnN (FD428_04430).
- Hypoxanthine => IMP. IMP + Diphosphate <=> Hypoxanthine + 5-Phospho-alpha-D-ribose 1-diphosphate (R01132, EC 2.4.2.8). Catalysed by hypoxanthine phosphoribosyltransferase: FD428_17615.
- dGMP => Deoxyguanosine. dGMP + H2O <=> Deoxyguanosine + Orthophosphate (R01968, EC 3.1.3.5, 3.1.3.89). Catalysed by 5'-nucleotidase: nagD; 5'/3'-nucleotidase: surE; 5'-deoxynucleotidase: FD428_07025.
- Deoxyguanosine <=> Guanine. Deoxyguanosine + Orthophosphate <=> Guanine + 2-Deoxy-D-ribose 1-phosphate (R01969, EC 2.4.2.1). Catalysed by purine-nucleoside phosphorylase: xapA; purine-nucleoside phosphorylase: deoD.
- Guanine => GMP. GMP + Diphosphate <=> Guanine + 5-Phospho-alpha-D-ribose 1-diphosphate (R01229, EC 2.4.2.8). Catalysed by hypoxanthine phosphoribosyltransferase: FD428_17615.
- CMP => Cytosine. CMP + H2O <=> Cytosine + D-Ribose 5-phosphate (R00510, EC 3.2.2.10). Catalysed by pyrimidine/purine-5'-nucleotide nucleosidase: ppnN.
- UMP => Uridine. UMP + H2O <=> Uridine + Orthophosphate (R00963, EC 3.1.3.5). Catalysed by 5'-nucleotidase: nagD; 5'/3'-nucleotidase: surE.
- Uridine => UMP. ATP + Uridine <=> ADP + UMP (R00964, EC 2.7.1.48). Catalysed by uridine kinase: FD428_07935.
- UMP => Uracil. UMP + H2O <=> Uracil + D-Ribose 5-phosphate (R12955, EC 3.2.2.10). Catalysed by pyrimidine/purine-5'-nucleotide nucleosidase: ppnN.
- Uridine => UMP. GTP + Uridine <=> GDP + UMP (R00968, EC 2.7.1.48). Catalysed by uridine kinase: FD428_07935.
- Uridine => Uracil. Uridine + H2O <=> Uracil + D-Ribose (R01080, EC 3.2.2.3, 3.2.2.8). Catalysed by pyrimidine-specific ribonucleoside hydrolase: rihA (FD428_15130); non-specific riboncleoside hydrolase: rihC (FD428_18105).
- Uridine <=> Uracil. Uridine + Orthophosphate <=> Uracil + alpha-D-Ribose 1-phosphate (R01876, EC 2.4.2.2, 2.4.2.3). Catalysed by uridine phosphorylase: FD428_21135, FD428_21385; purine/pyrimidine-nucleoside phosphorylase: ppnP.
- CMP => Cytidine. CMP + H2O <=> Cytidine + Orthophosphate (R00511, EC 3.1.3.5). Catalysed by 5'-nucleotidase: nagD; 5'/3'-nucleotidase: surE.
- Cytidine => CMP. ATP + Cytidine <=> ADP + CMP (R00513, EC 2.7.1.48). Catalysed by uridine kinase: FD428_07935.
- Cytidine => CMP. GTP + Cytidine <=> GDP + CMP (R00517, EC 2.7.1.48). Catalysed by uridine kinase: FD428_07935.
- Cytidine => Uridine. Cytidine + H2O <=> Uridine + Ammonia (R01878, EC 3.5.4.5). Catalysed by cytidine deaminase: cdd (FD428_07630).
- Cytidine => Cytosine. Cytidine + H2O <=> Cytosine + D-Ribose (R02137, EC 3.2.2.8). Catalysed by pyrimidine-specific ribonucleoside hydrolase: rihA; non-specific riboncleoside hydrolase: rihC.
- Cytidine <=> Cytosine. Cytidine + Orthophosphate <=> Cytosine + alpha-D-Ribose 1-phosphate (R02296, EC 2.4.2.2). Catalysed by purine/pyrimidine-nucleoside phosphorylase: ppnP.
- dUMP => Deoxyuridine. dUMP + H2O <=> Deoxyuridine + Orthophosphate (R02102, EC 3.1.3.5, 3.1.3.89). Catalysed by 5'-nucleotidase: nagD; 5'/3'-nucleotidase: surE; 5'-deoxynucleotidase: FD428_07025.
- dCMP => Deoxycytidine. dCMP + H2O <=> Deoxycytidine + Orthophosphate (R01664, EC 3.1.3.5, 3.1.3.89). Catalysed by 5'-nucleotidase: nagD; 5'/3'-nucleotidase: surE; 5'-deoxynucleotidase: FD428_07025.
- Deoxycytidine => Deoxyuridine. Deoxycytidine + H2O <=> Deoxyuridine + Ammonia (R02485, EC 3.5.4.5). Catalysed by cytidine deaminase: cdd.
- dTMP => Thymidine. dTMP + H2O <=> Thymidine + Orthophosphate (R01569, EC 3.1.3.5, 3.1.3.89). Catalysed by 5'-nucleotidase: nagD; 5'/3'-nucleotidase: surE; 5'-deoxynucleotidase: FD428_07025.
- dTMP => Thymine. dTMP + H2O <=> Thymine + 2-Deoxy-D-ribose 1-phosphate (R12956, EC 3.2.2.10). Catalysed by pyrimidine/purine-5'-nucleotide nucleosidase: ppnN.
- Thymidine <=> Thymine. Thymidine + Orthophosphate <=> Thymine + 2-Deoxy-D-ribose 1-phosphate (R01570, EC 2.4.2.2, 2.4.2.4). Catalysed by thymidine phosphorylase: deoA (FD428_18345); purine/pyrimidine-nucleoside phosphorylase: ppnP.
- dTTP => dTMP. dTTP + H2O <=> dTMP + Diphosphate (R11323, EC 3.6.1.9). Catalysed by nucleoside triphosphate diphosphatase: mazG (FD428_04495).
- Adenosine <=> Adenine. Adenosine + Orthophosphate <=> Adenine + alpha-D-Ribose 1-phosphate (R01561, EC 2.4.2.1). Catalysed by purine-nucleoside phosphorylase: xapA; purine-nucleoside phosphorylase: deoD; purine-nucleoside/S-methyl-5'-thioadenosine phosphorylase / adenosine deaminase: pgeF; purine/pyrimidine-nucleoside phosphorylase: ppnP.
- Xanthine => Xanthosine 5'-phosphate. Xanthosine 5'-phosphate + Diphosphate <=> Xanthine + 5-Phospho-alpha-D-ribose 1-diphosphate (R02142, EC 2.4.2.8). Catalysed by hypoxanthine phosphoribosyltransferase: FD428_17615.
- Xanthosine 5'-phosphate => Xanthosine. Xanthosine 5'-phosphate + H2O <=> Xanthosine + Orthophosphate (R02719, EC 3.1.3.5). Catalysed by 5'-nucleotidase: nagD; 5'/3'-nucleotidase: surE.
- Xanthosine <=> Xanthine. Xanthosine + Orthophosphate <=> Xanthine + alpha-D-Ribose 1-phosphate (R02297, EC 2.4.2.1). Catalysed by purine-nucleoside phosphorylase: xapA; purine-nucleoside phosphorylase: deoD; purine/pyrimidine-nucleoside phosphorylase: ppnP.
- ATP => AMP. ATP + H2O <=> AMP + Diphosphate (R00087, EC 3.6.1.9). Catalysed by nucleoside triphosphate diphosphatase: mazG.
- ATP => dATP. ATP + Formate <=> dATP + CO2 + H2O (R11634, EC 1.1.98.6). Catalysed by ribonucleoside-triphosphate reductase (formate): nrdD (FD428_18880).
- GTP => GMP. GTP + H2O <=> GMP + Diphosphate (R00426, EC 3.6.1.9). Catalysed by nucleoside triphosphate diphosphatase: mazG.
- GTP => dGTP. GTP + Formate <=> dGTP + CO2 + H2O (R11633, EC 1.1.98.6). Catalysed by ribonucleoside-triphosphate reductase (formate): nrdD.
- UTP => UMP. UTP + H2O <=> UMP + Diphosphate (R00662, EC 3.6.1.9). Catalysed by nucleoside triphosphate diphosphatase: mazG.
- UTP => dUTP. UTP + Formate <=> dUTP + CO2 + H2O (R11635, EC 1.1.98.6). Catalysed by ribonucleoside-triphosphate reductase (formate): nrdD.
- CTP => CMP. CTP + H2O <=> CMP + Diphosphate (R00515, EC 3.6.1.9). Catalysed by nucleoside triphosphate diphosphatase: mazG.
- CTP => dCTP. CTP + Formate <=> dCTP + CO2 + H2O (R11636, EC 1.1.98.6). Catalysed by ribonucleoside-triphosphate reductase (formate): nrdD.
- 2'-Deoxyinosine 5'-phosphate => Deoxyinosine. 2'-Deoxyinosine 5'-phosphate + H2O <=> Deoxyinosine + Orthophosphate (R12958, EC 3.1.3.5, 3.1.3.89). Catalysed by 5'-nucleotidase: nagD; 5'/3'-nucleotidase: surE; 5'-deoxynucleotidase: FD428_07025.
- Deoxyinosine <=> Hypoxanthine. Deoxyinosine + Orthophosphate <=> Hypoxanthine + 2-Deoxy-D-ribose 1-phosphate (R02748, EC 2.4.2.1). Catalysed by purine-nucleoside phosphorylase: xapA; purine-nucleoside phosphorylase: deoD.
- XTP => XDP. XTP + H2O <=> XDP + Orthophosphate (R12589, EC 3.6.1.73). Catalysed by inosine/xanthosine triphosphatase: yjjX (FD428_18270).
- ITP => IDP. ITP + H2O <=> IDP + Orthophosphate (R00719, EC 3.6.1.73). Catalysed by inosine/xanthosine triphosphatase: yjjX.
- dAMP => Deoxyadenosine. dAMP + H2O <=> Deoxyadenosine + Orthophosphate (R02088, EC 3.1.3.5, 3.1.3.89). Catalysed by 5'-nucleotidase: nagD; 5'/3'-nucleotidase: surE; 5'-deoxynucleotidase: FD428_07025.
- Deoxyadenosine => Deoxyinosine. Deoxyadenosine + H2O <=> Deoxyinosine + Ammonia (R02556, EC 3.5.4.4). Catalysed by adenosine deaminase: FD428_11585.
- Deoxyadenosine <=> Adenine. Deoxyadenosine + Orthophosphate <=> Adenine + 2-Deoxy-D-ribose 1-phosphate (R02557, EC 2.4.2.1). Catalysed by purine-nucleoside phosphorylase: xapA; purine-nucleoside phosphorylase: deoD.

Name of this pathway: Nucleotide metabolism - Citrobacter sp. TBCP-5362
KEGG pathway ciq01232
Class: Pathway map

Modules complete in this genome:
- Adenine ribonucleotide biosynthesis, IMP => ADP,ATP (M00049)
- Pyrimidine deoxyribonucleotide biosynthesis, UDP => dTTP (M00938)
